Glycerolipid metabolism in Staphylococcus aureus subsp. aureus MW2
Subsystem of 196620.5 (emmamglass/PATHGENN), a genome-scale metabolic model of Staphylococcus aureus subsp. aureus MW2. It holds 9 reactions and 17 genes.
The model file names no subsystems; reactions are grouped by the subsystem or pathway that their identifiers have in BiGG, VMH, KEGG or MetaCyc, so a group may be only a fragment of its pathway.
Gene identifiers with a prefix, such as sam:MW0297, appear to be sequence matches in KEGG and can belong to other species.

reaction | equation | compartment | EC | gene rule | PMID
Triacylglycerol acylhydrolase | Triglyceride + H2O ⇌ 1,2-Diacyl-sn-glycerol + Fatty acid + H+ | cytosol | 3.1.1.3 | sam:MW0297 or sam:MW2590 | -
D-Glyceraldehyde:Nad+ Oxidoreductase | H2O + NAD + D-Glyceraldehyde → NADH + 2 H+ + Glycerate | cytosol | 1.2.1.3 | sam:MW1861 or sau:SA0162 or sam:MW2046 | -
Monoacylglycerol Acylhydrolase | Glyceride + H2O ⇌ Carboxylic acid + Glycerol + H+ | cytosol | 3.1.1.23, 3.1.1.79 | thb:N186_08475 or snl:BJD96_10735 or dmt:DESME_01210 | -
Diacylglycerol Acylhydrolase | 1,2-Diacyl-sn-glycerol + H2O ⇌ Carboxylic acid + H+ + Glyceride | cytosol | 3.1.1.3, 3.1.1.79 | sam:MW0297 or sam:MW2590 | -
ATP:glycerol 3-phosphotransferase | ATP + Glycerol ⇌ Glycerol-3-phosphate + ADP + H+ | cytosol | 2.7.1.30 | sam:MW1183 | -
ATP:1,2-diacylglycerol 3-phosphotransferase | ATP + 1,2-Diacyl-sn-glycerol ⇌ 1,2-diacyl-sn-glycerol 3-phosphate + ADP + H+ | cytosol | 2.7.1.107 | apr:Apre_0330 or sau:SA1714 or pswu:SY83_10295 | -
UDPglucose:1,2-diacylglycerol 3-D-glucosyltransferase | UDP-glucose + 1,2-Diacyl-sn-glycerol ⇌ Glcbeta1->3acyl2Gro + UDP | cytosol | 2.4.1.157, 2.4.1.336 | mbf:BHV42_03375 or sam:MW0898 or mpz:Marpi_0366 | -
Diglucosyl diacylglycerol synthase | UDP-glucose + Glcbeta1->3acyl2Gro ⇌ Diglucosyl-diacylglycerol + UDP | cytosol | 2.4.1.-, 2.4.1.315 | sam:MW0898 | -
Phosphatidylglycerol:Membrane-Derived-Oligosaccharide-D-Glucose Glycerophosphotransferase | Phosphatidylglycerol + Diglucosyl-diacylglycerol ⇌ Glycerophosphoglycoglycerolipid + 1,2-Diacyl-sn-glycerol | cytosol | 2.7.8.20 | orn:DV701_17895 or sau:SA0674 | -

Genes: thb:N186_08475, snl:BJD96_10735, dmt:DESME_01210, sam:MW0297, sam:MW2590, sam:MW1183, apr:Apre_0330, sau:SA1714, pswu:SY83_10295, mbf:BHV42_03375, sam:MW0898, mpz:Marpi_0366, orn:DV701_17895, sau:SA0674, sam:MW1861, sau:SA0162, sam:MW2046